glutathione-mediated detoxification II in an organism or community that the file does not name
Subsystem of Ectocarpus_Saccharina_orthofinder (natJimenez/eukaryo_methods), a genome-scale metabolic model of an organism or community that the file does not name. It holds 4 reactions and 19 genes.

reaction | equation | compartment | EC | gene rule | PMID
Maleylacetoacetate isomerase | glutathione + RX -> Halide + a glutathione-toxin conjugate | cytosol | - | (CBJ48800.1) or (CBJ26832.1) or (CBJ28851.1 and CBJ28850.1) or (CBJ27519.1) or (CBN80267.1 and CBN74506.1) or (CBN80267.1 and CBN74506.1) or (CBN80298.1) or (CBJ25907.1) or (CBJ30560.1) or (CBN76862.1) or (CBJ25770.1) or (CBJ31439.1) or (CBJ48330.1) or (CBN74310.1) or (CBN77611.1) | -
[Cys-Gly]-S-conjugate dipeptidase | a [Cys-Gly]-S-conjugate + H2O -> an L-cysteine-S-conjugate + glycine | cytosol | - | CBJ26147.1 | -
cysteine conjugate β-lyase | an L-cysteine-S-conjugate + H2O -> a thiol + ammonium + pyruvate | cytosol | - | CBN74154.1 | -
thiol S-methyltransferase | a thiol + S-adenosyl-L-methionine -> S-adenosyl-L-homocysteine + a methyl thioether + H+ | cytosol | - | CBJ30539.1 | -